A KEGG organism pathway
Organism: Dokdonia sp. MED134 (Prokaryotes > Bacteria > Bacteroidota > Dokdonia) (part 3 of 6)
Projected from a reference pathway through KEGG orthologs, so not all of it need apply to this organism.

Reaction sequence 38:
2) UDP-N-acetyl-D-mannosamine <=> UDP-N-acetyl-D-mannosaminouronate. UDP-N-acetyl-D-mannosamine + 2 NAD+ + H2O <=> UDP-N-acetyl-D-mannosaminouronate + 2 NADH + 2 H+ (R03317, EC 1.1.1.336). Catalysed by UDP-N-acetyl-D-mannosaminuronic acid dehydrogenase: MED134_05989.

Reaction sequence 39 (genes listed for only part of it):
1) GTP <=> Formamidopyrimidine nucleoside triphosphate. GTP + H2O <=> Formamidopyrimidine nucleoside triphosphate (R00428, EC 3.5.4.16). Catalysed by GTP cyclohydrolase IA: folE3 (MED134_02285), folE1 (MED134_05334).
2) Formamidopyrimidine nucleoside triphosphate <=> 2,5-Diaminopyrimidine nucleoside triphosphate. Formamidopyrimidine nucleoside triphosphate + H2O <=> 2,5-Diaminopyrimidine nucleoside triphosphate + Formate (R05046, EC 3.5.4.16). Catalysed by GTP cyclohydrolase IA: folE3, folE1.
3) 2,5-Diaminopyrimidine nucleoside triphosphate <=> 2,5-Diamino-6-(5'-triphosphoryl-3',4'-trihydroxy-2'-oxopentyl)-amino-4-oxopyrimidine (R05048, EC 3.5.4.16). Catalysed by GTP cyclohydrolase IA: folE3, folE1.
4) 2,5-Diamino-6-(5'-triphosphoryl-3',4'-trihydroxy-2'-oxopentyl)-amino-4-oxopyrimidine <=> 7,8-Dihydroneopterin 3'-triphosphate. 7,8-Dihydroneopterin 3'-triphosphate + H2O <=> 2,5-Diamino-6-(5'-triphosphoryl-3',4'-trihydroxy-2'-oxopentyl)-amino-4-oxopyrimidine (R04639, EC 3.5.4.16). Catalysed by GTP cyclohydrolase IA: folE3, folE1.
5) 7,8-Dihydroneopterin 3'-triphosphate <=> Dihydroneopterin phosphate. Reaction R04638. No gene is listed for this step.
6) Dihydroneopterin phosphate <=> 7,8-Dihydroneopterin. Reaction R04621. No gene is listed for this step.
Alternative to steps 5-6: 7,8-Dihydroneopterin 3'-triphosphate <=> 7,8-Dihydroneopterin. 7,8-Dihydroneopterin 3'-triphosphate + 3 H2O <=> 7,8-Dihydroneopterin + 3 Orthophosphate (R04620, EC 3.1.3.1). Catalysed by alkaline phosphatase: MED134_12116; alkaline phosphatase D: phoD (MED134_01530).
7) 7,8-Dihydroneopterin <=> 6-(Hydroxymethyl)-7,8-dihydropterin. 7,8-Dihydroneopterin <=> Glycolaldehyde + 6-(Hydroxymethyl)-7,8-dihydropterin (R03504, EC 4.1.2.25). Catalysed by 7,8-dihydroneopterin aldolase/epimerase/oxygenase: folB (MED134_09241).
8) 6-(Hydroxymethyl)-7,8-dihydropterin <=> 6-Hydroxymethyl-7,8-dihydropterin diphosphate. Reaction R03503. No gene is listed for this step.
9) From the product of step 7: 6-(Hydroxymethyl)-7,8-dihydropterin <=> Dihydropteroate. 6-(Hydroxymethyl)-7,8-dihydropterin + 4-Aminobenzoate <=> Dihydropteroate + H2O (R03066, EC 2.5.1.15). Catalysed by dihydropteroate synthase: folP (MED134_13746).
10) From the product of step 8: 6-Hydroxymethyl-7,8-dihydropterin diphosphate <=> Dihydropteroate. 6-Hydroxymethyl-7,8-dihydropterin diphosphate + 4-Aminobenzoate <=> Diphosphate + Dihydropteroate (R03067, EC 2.5.1.15). Catalysed by dihydropteroate synthase: folP.
11) Dihydropteroate <=> Dihydrofolate. ATP + Dihydropteroate + L-Glutamate <=> ADP + Orthophosphate + Dihydrofolate (R02237, EC 6.3.2.12, 6.3.2.17). Catalysed by dihydrofolate synthase / folylpolyglutamate synthase: folC (MED134_00950).
12) Dihydrofolate <=> Tetrahydrofolate. Tetrahydrofolate + NAD+ <=> Dihydrofolate + NADH + H+ (R00936, EC 1.5.1.3). Catalysed by dihydrofolate reductase: folA (MED134_00060). Alternatively: Tetrahydrofolate + NADP+ <=> Dihydrofolate + NADPH + H+ (R00939, EC 1.5.1.3). Catalysed by dihydrofolate reductase: folA.

Reaction sequence 40 (genes listed for only part of it):
1) UDP-N-acetyl-alpha-D-glucosamine <=> UDP-3-O-(3-hydroxytetradecanoyl)-N-acetylglucosamine. (3R)-3-Hydroxytetradecanoyl-[acyl-carrier protein] + UDP-N-acetyl-alpha-D-glucosamine <=> Acyl-carrier protein + UDP-3-O-(3-hydroxytetradecanoyl)-N-acetylglucosamine (R04567, EC 2.3.1.129). Catalysed by UDP-N-acetylglucosamine acyltransferase: lpxA (MED134_04819).
2) UDP-3-O-(3-hydroxytetradecanoyl)-N-acetylglucosamine <=> UDP-3-O-(3-hydroxytetradecanoyl)-D-glucosamine. UDP-3-O-(3-hydroxytetradecanoyl)-N-acetylglucosamine + H2O <=> UDP-3-O-(3-hydroxytetradecanoyl)-D-glucosamine + Acetate (R04587, EC 3.5.1.108). Catalysed by UDP-3-O-[3-hydroxymyristoyl] N-acetylglucosamine deacetylase / 3-hydroxyacyl-[acyl-carrier-protein] dehydratase: lpxC.
3) UDP-3-O-(3-hydroxytetradecanoyl)-D-glucosamine <=> UDP-2,3-bis(3-hydroxytetradecanoyl)glucosamine. UDP-3-O-(3-hydroxytetradecanoyl)-D-glucosamine + (3R)-3-Hydroxytetradecanoyl-[acyl-carrier protein] <=> UDP-2,3-bis(3-hydroxytetradecanoyl)glucosamine + Acyl-carrier protein (R04550, EC 2.3.1.191). Catalysed by UDP-3-O-[3-hydroxymyristoyl] glucosamine N-acyltransferase: lpxD3 (MED134_04809), lpxD1 (MED134_04829).
4) UDP-2,3-bis(3-hydroxytetradecanoyl)glucosamine <=> Lipid X. UDP-2,3-bis(3-hydroxytetradecanoyl)glucosamine + H2O <=> UMP + Lipid X (R04549, EC 3.6.1.54). Catalysed by UDP-2,3-diacylglucosamine hydrolase: MED134_08946.
5) UDP-2,3-bis(3-hydroxytetradecanoyl)glucosamine + Lipid X <=> Lipid A disaccharide. UDP-2,3-bis(3-hydroxytetradecanoyl)glucosamine + Lipid X <=> UDP + Lipid A disaccharide (R04606, EC 2.4.1.182). Catalysed by lipid-A-disaccharide synthase: lpxB (MED134_00885).
6) Lipid A disaccharide <=> 2,3,2'3'-Tetrakis(3-hydroxytetradecanoyl)-D-glucosaminyl-1,6-beta-D-glucosamine 1,4'-bisphosphate. ATP + Lipid A disaccharide <=> ADP + 2,3,2'3'-Tetrakis(3-hydroxytetradecanoyl)-D-glucosaminyl-1,6-beta-D-glucosamine 1,4'-bisphosphate (R04657, EC 2.7.1.130). Catalysed by tetraacyldisaccharide 4'-kinase: lpxK (MED134_01395).
7) 2,3,2'3'-Tetrakis(3-hydroxytetradecanoyl)-D-glucosaminyl-1,6-beta-D-glucosamine 1,4'-bisphosphate <=> 3-Deoxy-D-manno-octulosonyl-lipid IV(A). 2,3,2'3'-Tetrakis(3-hydroxytetradecanoyl)-D-glucosaminyl-1,6-beta-D-glucosamine 1,4'-bisphosphate + CMP-3-deoxy-D-manno-octulosonate <=> 3-Deoxy-D-manno-octulosonyl-lipid IV(A) + CMP (R04658, EC 2.4.99.12). Catalysed by 3-deoxy-D-manno-octulosonic-acid transferase: kdtA (MED134_00030).
8) 3-Deoxy-D-manno-octulosonyl-lipid IV(A) <=> KDO2-lipid IVA. 3-Deoxy-D-manno-octulosonyl-lipid IV(A) + CMP-3-deoxy-D-manno-octulosonate <=> KDO2-lipid IVA + CMP (R05074, EC 2.4.99.13). Catalysed by 3-deoxy-D-manno-octulosonic-acid transferase: kdtA.
9) KDO2-lipid IVA <=> Lauroyl-KDO2-lipid IV(A). Dodecanoyl-[acyl-carrier protein] + KDO2-lipid IVA <=> Lauroyl-KDO2-lipid IV(A) + Acyl-carrier protein (R05146, EC 2.3.1.241). Catalysed by Kdo2-lipid IVA lauroyltransferase/acyltransferase: MED134_06154.
10) Lauroyl-KDO2-lipid IV(A) <=> KDO2-lipid A. Reaction R05075. No gene is listed for this step.

Reaction sequence 41 (genes listed for only part of it):
1) L-Aspartate <=> 4-Phospho-L-aspartate. Reaction R00480 (MED134_08286, lysC, thrA), as in step 1 of reaction sequence 9.
2) 4-Phospho-L-aspartate <=> L-Aspartate 4-semialdehyde. Reaction R02291 (asd), as in step 2 of reaction sequence 9.
3) L-Aspartate 4-semialdehyde <=> (2S,4S)-4-Hydroxy-2,3,4,5-tetrahydrodipicolinate. Reaction R10147 (dapA1), as in step 3 of reaction sequence 9.
4) (2S,4S)-4-Hydroxy-2,3,4,5-tetrahydrodipicolinate <=> 2,3,4,5-Tetrahydrodipicolinate. Reaction R04198 (dapB), as in step 4 of reaction sequence 9. Alternatively: Reaction R04199 (dapB), as in step 4 of reaction sequence 9.
5) 2,3,4,5-Tetrahydrodipicolinate <=> N-Succinyl-2-L-amino-6-oxoheptanedioate. Succinyl-CoA + 2,3,4,5-Tetrahydrodipicolinate + H2O <=> CoA + N-Succinyl-2-L-amino-6-oxoheptanedioate (R04365, EC 2.3.1.117). Catalysed by 2,3,4,5-tetrahydropyridine-2,6-dicarboxylate N-succinyltransferase: dapD (MED134_02975).
6) N-Succinyl-2-L-amino-6-oxoheptanedioate <=> N-Succinyl-LL-2,6-diaminoheptanedioate. N-Succinyl-LL-2,6-diaminoheptanedioate + 2-Oxoglutarate <=> N-Succinyl-2-L-amino-6-oxoheptanedioate + L-Glutamate (R04475, EC 2.6.1.17). Catalysed by acetylornithine/N-succinyldiaminopimelate aminotransferase: argD1 (MED134_04054), argD3 (MED134_11926).
7) N-Succinyl-LL-2,6-diaminoheptanedioate <=> LL-2,6-Diaminoheptanedioate. Reaction R02734. No gene is listed for this step.
8) LL-2,6-Diaminoheptanedioate <=> meso-2,6-Diaminoheptanedioate. Reaction R02735 (dapF), as in step 6 of reaction sequence 9.
9) meso-2,6-Diaminoheptanedioate <=> L-Lysine. Reaction R00451 (lysA), as in step 7 of reaction sequence 9.

Reaction sequence 42 (genes listed for only part of it):
1) Acetyl-CoA <=> Pyruvate. Reaction R01196 or R10866. No gene is listed for this step.
2) Pyruvate <=> Phosphoenolpyruvate. Reaction R00199 or R00206. No gene is listed for this step.
3) Phosphoenolpyruvate <=> Oxaloacetate. Orthophosphate + Oxaloacetate <=> H2O + Phosphoenolpyruvate + CO2 (R00345, EC 4.1.1.31). Catalysed by phosphoenolpyruvate carboxylase: ppc (MED134_06089).
Alternative to steps 2-3: Pyruvate <=> Oxaloacetate. ATP + Pyruvate + HCO3- <=> ADP + Orthophosphate + Oxaloacetate (R00344, EC 6.4.1.1). Catalysed by pyruvate carboxylase: pyc (MED134_06244).
4) Oxaloacetate <=> (S)-Malate. Reaction R00342 (mdh), as in step 10 of reaction sequence 2.
5) (S)-Malate <=> Fumarate. Reaction R01082 (fumC), as in step 9 of reaction sequence 2.
6) Fumarate <=> Succinate. Reaction R02164 (sdhA, sdhB, sdhC), as in step 8 of reaction sequence 2.
7) Succinate <=> Succinyl-CoA. Reaction R00405 (sucD, sucC), as in step 7 of reaction sequence 2.
8) Succinyl-CoA <=> 2-Oxoglutarate. Reaction R01197. No gene is listed for this step.
9) 2-Oxoglutarate <=> Isocitrate. Reaction R00267 (icd), as in step 3 of reaction sequence 2.
10) Isocitrate <=> cis-Aconitate. Reaction R01900 (MED134_06534), as in step 2 of reaction sequence 2.
11) cis-Aconitate <=> Citrate. Reaction R01325 (MED134_06534), as in step 2 of reaction sequence 2.
12) Citrate <=> (3S)-Citryl-CoA. Reaction R01322. No gene is listed for this step.
13) (3S)-Citryl-CoA <=> Oxaloacetate + Acetyl-CoA. Reaction R00354. No gene is listed for this step.

Reaction sequence 43 (genes listed for only part of it):
1) GTP <=> 2,5-Diamino-6-(5-phospho-D-ribosylamino)pyrimidin-4(3H)-one. GTP + 4 H2O <=> Formate + 2,5-Diamino-6-(5-phospho-D-ribosylamino)pyrimidin-4(3H)-one + 2 Orthophosphate (R00425, EC 3.5.4.25). Catalysed by GTP cyclohydrolase II: ribA3 (MED134_07971); 3,4-dihydroxy 2-butanone 4-phosphate synthase / GTP cyclohydrolase II: ribA1 (MED134_03110).
2) 2,5-Diamino-6-(5-phospho-D-ribosylamino)pyrimidin-4(3H)-one <=> 5-Amino-6-(5'-phosphoribosylamino)uracil. 2,5-Diamino-6-(5-phospho-D-ribosylamino)pyrimidin-4(3H)-one + H2O <=> 5-Amino-6-(5'-phosphoribosylamino)uracil + Ammonia (R03459, EC 3.5.4.26). Catalysed by diaminohydroxyphosphoribosylaminopyrimidine deaminase / 5-amino-6-(5-phosphoribosylamino)uracil reductase: ribD (MED134_02050).
3) 5-Amino-6-(5'-phosphoribosylamino)uracil <=> 5-Amino-6-(5'-phospho-D-ribitylamino)uracil. 5-Amino-6-(5'-phospho-D-ribitylamino)uracil + NADP+ <=> 5-Amino-6-(5'-phosphoribosylamino)uracil + NADPH + H+ (R03458, EC 1.1.1.193). Catalysed by diaminohydroxyphosphoribosylaminopyrimidine deaminase / 5-amino-6-(5-phosphoribosylamino)uracil reductase: ribD.
4) 5-Amino-6-(5'-phospho-D-ribitylamino)uracil <=> 5-Amino-6-(1-D-ribitylamino)uracil. Reaction R07280. No gene is listed for this step.
5) New starting compound: D-Ribulose 5-phosphate <=> L-3,4-Dihydroxybutan-2-one 4-phosphate. D-Ribulose 5-phosphate <=> L-3,4-Dihydroxybutan-2-one 4-phosphate + Formate (R07281, EC 4.1.99.12). Catalysed by 3,4-dihydroxy 2-butanone 4-phosphate synthase / GTP cyclohydrolase II: ribA1.
6) 5-Amino-6-(1-D-ribitylamino)uracil + L-3,4-Dihydroxybutan-2-one 4-phosphate <=> 6,7-Dimethyl-8-(D-ribityl)lumazine. 5-Amino-6-(1-D-ribitylamino)uracil + L-3,4-Dihydroxybutan-2-one 4-phosphate <=> 6,7-Dimethyl-8-(D-ribityl)lumazine + 2 H2O + Orthophosphate (R04457, EC 2.5.1.78). Catalysed by 6,7-dimethyl-8-ribityllumazine synthase: ribH (MED134_01895).
7) 6,7-Dimethyl-8-(D-ribityl)lumazine <=> Riboflavin. 2 6,7-Dimethyl-8-(D-ribityl)lumazine <=> Riboflavin + 5-Amino-6-(1-D-ribitylamino)uracil (R00066, EC 2.5.1.9). Catalysed by riboflavin synthase: ribC (MED134_00625).
8) Riboflavin <=> FMN. ATP + Riboflavin <=> ADP + FMN (R00549, EC 2.7.1.26). Catalysed by riboflavin kinase / FMN adenylyltransferase: ribF (MED134_08391).
9) FMN <=> FAD. ATP + FMN <=> Diphosphate + FAD (R00161, EC 2.7.7.2). Catalysed by riboflavin kinase / FMN adenylyltransferase: ribF.

Reaction sequence 44 (genes listed for only part of it):
1) Chorismate <=> Isochorismate (R01717, EC 5.4.4.2). Catalysed by isochorismate synthase: entC (MED134_13986).
2) Isochorismate <=> 2-Succinyl-5-enolpyruvyl-6-hydroxy-3-cyclohexene-1-carboxylate. Isochorismate + 2-Oxoglutarate <=> 2-Succinyl-5-enolpyruvyl-6-hydroxy-3-cyclohexene-1-carboxylate + CO2 (R08165, EC 2.2.1.9). Catalysed by 2-succinyl-5-enolpyruvyl-6-hydroxy-3-cyclohexene-1-carboxylate synthase: menD (MED134_13991).
3) 2-Succinyl-5-enolpyruvyl-6-hydroxy-3-cyclohexene-1-carboxylate <=> (1R,6R)-6-Hydroxy-2-succinylcyclohexa-2,4-diene-1-carboxylate. Reaction R08166. No gene is listed for this step.
4) (1R,6R)-6-Hydroxy-2-succinylcyclohexa-2,4-diene-1-carboxylate <=> 2-Succinylbenzoate. 2-Succinylbenzoate + H2O <=> (1R,6R)-6-Hydroxy-2-succinylcyclohexa-2,4-diene-1-carboxylate (R04031, EC 4.2.1.113). Catalysed by o-succinylbenzoate synthase: menC (MED134_02775).
5) 2-Succinylbenzoate <=> 2-Succinylbenzoyl-CoA. ATP + 2-Succinylbenzoate + CoA <=> AMP + Diphosphate + 2-Succinylbenzoyl-CoA (R04030, EC 6.2.1.26). Catalysed by o-succinylbenzoate---CoA ligase: menE (MED134_02785).
6) 2-Succinylbenzoyl-CoA <=> 1,4-Dihydroxy-2-naphthoyl-CoA. 2-Succinylbenzoyl-CoA <=> 1,4-Dihydroxy-2-naphthoyl-CoA + H2O (R07263, EC 4.1.3.36). Catalysed by naphthoate synthase: menB (MED134_14011).
7) 1,4-Dihydroxy-2-naphthoyl-CoA <=> 1,4-Dihydroxy-2-naphthoate. 1,4-Dihydroxy-2-naphthoyl-CoA + H2O <=> 1,4-Dihydroxy-2-naphthoate + CoA (R07262, EC 3.1.2.28). Catalysed by 1,4-dihydroxy-2-naphthoyl-CoA hydrolase: MED134_13981.
8) 1,4-Dihydroxy-2-naphthoate + all-trans-Polyprenyl diphosphate <=> Demethylmenaquinol. all-trans-Polyprenyl diphosphate + 1,4-Dihydroxy-2-naphthoate <=> Demethylmenaquinol + Diphosphate + CO2 (R10757, EC 2.5.1.74). Catalysed by 1,4-dihydroxy-2-naphthoate polyprenyltransferase: menA (MED134_14181).
9) Demethylmenaquinol <=> Menaquinol. Demethylmenaquinol + S-Adenosyl-L-methionine <=> Menaquinol + S-Adenosyl-L-homocysteine (R09736, EC 2.1.1.163). Catalysed by demethylmenaquinone methyltransferase / 2-methoxy-6-polyprenyl-1,4-benzoquinol methylase: ubiE (MED134_16114).

Reaction sequence 45 (genes listed for only part of it):
1) Malonyl-[acyl-carrier protein] <=> Malonyl-[acp] methyl ester. Reaction R09543. No gene is listed for this step.
2) Malonyl-[acp] methyl ester <=> 3-Ketoglutaryl-[acp] methyl ester. Malonyl-[acp] methyl ester + Malonyl-[acyl-carrier protein] <=> 3-Ketoglutaryl-[acp] methyl ester + CO2 + Acyl-carrier protein (R10115, EC 2.3.1.179). Catalysed by 3-oxoacyl-[acyl-carrier-protein] synthase II: fabB, fabF3.
3) 3-Ketoglutaryl-[acp] methyl ester <=> 3-Hydroxyglutaryl-[acp] methyl ester. 3-Ketoglutaryl-[acp] methyl ester + NADPH + H+ <=> 3-Hydroxyglutaryl-[acp] methyl ester + NADP+ (R10116, EC 1.1.1.100). Catalysed by 3-oxoacyl-[acyl-carrier protein] reductase: MED134_04844, MED134_12906, MED134_14271.
4) 3-Hydroxyglutaryl-[acp] methyl ester <=> Enoylglutaryl-[acp] methyl ester. 3-Hydroxyglutaryl-[acp] methyl ester <=> Enoylglutaryl-[acp] methyl ester + H2O (R10117, EC 4.2.1.59). Catalysed by 3-hydroxyacyl-[acyl-carrier-protein] dehydratase: fabZ.
5) Enoylglutaryl-[acp] methyl ester <=> Glutaryl-[acp] methyl ester. Enoylglutaryl-[acp] methyl ester + NADPH + H+ <=> Glutaryl-[acp] methyl ester + NADP+ (R10118, EC 1.3.1.10). Catalysed by enoyl-[acyl-carrier protein] reductase I: fabI.
6) Glutaryl-[acp] methyl ester <=> 3-Ketopimeloyl-[acp] methyl ester. Glutaryl-[acp] methyl ester + Malonyl-[acyl-carrier protein] <=> 3-Ketopimeloyl-[acp] methyl ester + CO2 + Acyl-carrier protein (R10119, EC 2.3.1.179). Catalysed by 3-oxoacyl-[acyl-carrier-protein] synthase II: fabB, fabF3.
7) 3-Ketopimeloyl-[acp] methyl ester <=> 3-Hydroxypimeloyl-[acp] methyl ester. 3-Ketopimeloyl-[acp] methyl ester + NADPH + H+ <=> 3-Hydroxypimeloyl-[acp] methyl ester + NADP+ (R10120, EC 1.1.1.100). Catalysed by 3-oxoacyl-[acyl-carrier protein] reductase: MED134_04844, MED134_12906, MED134_14271.
8) 3-Hydroxypimeloyl-[acp] methyl ester <=> Enoylpimeloyl-[acp] methyl ester. 3-Hydroxypimeloyl-[acp] methyl ester <=> Enoylpimeloyl-[acp] methyl ester + H2O (R10121, EC 4.2.1.59). Catalysed by 3-hydroxyacyl-[acyl-carrier-protein] dehydratase: fabZ.
9) Enoylpimeloyl-[acp] methyl ester <=> Pimeloyl-[acyl-carrier protein] methyl ester. Enoylpimeloyl-[acp] methyl ester + NADPH + H+ <=> Pimeloyl-[acyl-carrier protein] methyl ester + NADP+ (R10122, EC 1.3.1.10). Catalysed by enoyl-[acyl-carrier protein] reductase I: fabI.
10) Pimeloyl-[acyl-carrier protein] methyl ester <=> Pimeloyl-[acyl-carrier protein]. Reaction R09725. No gene is listed for this step.

Reaction sequence 46 (genes listed for only part of it):
1) L-Aspartate <=> 4-Phospho-L-aspartate. Reaction R00480 (MED134_08286, lysC, thrA), as in step 1 of reaction sequence 9.
2) 4-Phospho-L-aspartate <=> L-Aspartate 4-semialdehyde. Reaction R02291 (asd), as in step 2 of reaction sequence 9.
3) L-Aspartate 4-semialdehyde <=> L-Homoserine. Reaction R01773 (MED134_00240, thrA), as in step 3 of reaction sequence 14. Alternatively: Reaction R01775 (MED134_00240, thrA), as in step 3 of reaction sequence 14.
4) L-Homoserine <=> O-Succinyl-L-homoserine. Reaction R01777. No gene is listed for this step.
5) O-Succinyl-L-homoserine <=> L-Cystathionine. Reaction R03260. No gene is listed for this step.
6) From the product of step 3: L-Homoserine <=> O-Phospho-L-homoserine. Reaction R01771 (thrB), as in step 4 of reaction sequence 14.
7) O-Phospho-L-homoserine <=> L-Cystathionine. Reaction R13363. No gene is listed for this step.
8) L-Cystathionine <=> L-Homocysteine. L-Cystathionine + H2O <=> L-Homocysteine + Ammonia + Pyruvate (R01286, EC 4.4.1.13). Catalysed by cysteine-S-conjugate beta-lyase: MED134_04184, MED134_09941.
9) L-Homocysteine <=> L-Methionine. 5-Methyltetrahydrofolate + L-Homocysteine <=> Tetrahydrofolate + L-Methionine (R00946, EC 2.1.1.13). Catalysed by 5-methyltetrahydrofolate--homocysteine methyltransferase: MED134_00245, metH (MED134_00250).

Reaction sequence 47 (genes listed for only part of it):
1) Phenylacetic acid <=> Phenylacetyl-CoA. Reaction R02539. No gene is listed for this step.
2) Phenylacetyl-CoA <=> 2-(1,2-Epoxy-1,2-dihydrophenyl)acetyl-CoA. Phenylacetyl-CoA + Oxygen + NADPH + H+ <=> 2-(1,2-Epoxy-1,2-dihydrophenyl)acetyl-CoA + H2O + NADP+ (R09838, EC 1.14.13.149). Catalysed by ring-1,2-phenylacetyl-CoA epoxidase subunit PaaA: paaA (MED134_11671); ring-1,2-phenylacetyl-CoA epoxidase subunit PaaB: paaB1 (MED134_11676); ring-1,2-phenylacetyl-CoA epoxidase subunit PaaC: paaI (MED134_11681); ring-1,2-phenylacetyl-CoA epoxidase subunit PaaD: paaJ (MED134_11686); ring-1,2-phenylacetyl-CoA epoxidase subunit PaaE: MED134_09496, paaK (MED134_11666).
3) 2-(1,2-Epoxy-1,2-dihydrophenyl)acetyl-CoA <=> 2-Oxepin-2(3H)-ylideneacetyl-CoA (R09837, EC 5.3.3.18). Catalysed by 2-(1,2-epoxy-1,2-dihydrophenyl)acetyl-CoA isomerase: paaB3 (MED134_11691).
4) 2-Oxepin-2(3H)-ylideneacetyl-CoA <=> 3-Oxo-5,6-dehydrosuberyl-CoA semialdehyde. 2-Oxepin-2(3H)-ylideneacetyl-CoA + H2O <=> 3-Oxo-5,6-dehydrosuberyl-CoA semialdehyde (R09836, EC 3.3.2.12). Catalysed by oxepin-CoA hydrolase / 3-oxo-5,6-dehydrosuberyl-CoA semialdehyde dehydrogenase: paaN (MED134_11716).
5) 3-Oxo-5,6-dehydrosuberyl-CoA semialdehyde <=> 3-Oxo-5,6-dehydrosuberyl-CoA. 3-Oxo-5,6-dehydrosuberyl-CoA semialdehyde + NADP+ + H2O <=> 3-Oxo-5,6-dehydrosuberyl-CoA + NADPH + H+ (R09820, EC 1.2.1.91). Catalysed by oxepin-CoA hydrolase / 3-oxo-5,6-dehydrosuberyl-CoA semialdehyde dehydrogenase: paaN.
6) 3-Oxo-5,6-dehydrosuberyl-CoA <=> 5-Carboxy-2-pentenoyl-CoA. 3-Oxo-5,6-dehydrosuberyl-CoA + CoA <=> 5-Carboxy-2-pentenoyl-CoA + Acetyl-CoA (R09839, EC 2.3.1.223). Catalysed by 2-(1,2-epoxy-1,2-dihydrophenyl)acetyl-CoA isomerase: paaB3.
7) 5-Carboxy-2-pentenoyl-CoA <=> (3S)-3-Hydroxyadipyl-CoA. Reaction R06942. No gene is listed for this step.
8) (3S)-3-Hydroxyadipyl-CoA <=> 3-Oxoadipyl-CoA. (3S)-3-Hydroxyadipyl-CoA + NAD+ <=> 3-Oxoadipyl-CoA + NADH + H+ (R06941, EC 1.1.1.157). Catalysed by 3-hydroxybutyryl-CoA dehydrogenase: MED134_02185, MED134_11696.
9) 3-Oxoadipyl-CoA <=> Succinyl-CoA. Succinyl-CoA + Acetyl-CoA <=> CoA + 3-Oxoadipyl-CoA (R00829, EC 2.3.1.16). Catalysed by acetyl-CoA acyltransferase: fadA (MED134_06234).

Reaction sequence 48 (genes listed for only part of it):
1) L-Tryptophan <=> L-Formylkynurenine. L-Tryptophan + Oxygen <=> L-Formylkynurenine (R00678, EC 1.13.11.11). Catalysed by tryptophan 2,3-dioxygenase: kynA (MED134_07811).
2) L-Formylkynurenine <=> L-Kynurenine. Reaction R01959. No gene is listed for this step.
3) L-Kynurenine <=> 3-Hydroxy-L-kynurenine. L-Kynurenine + Oxygen + NADPH + H+ <=> 3-Hydroxy-L-kynurenine + NADP+ + H2O (R01960, EC 1.14.13.9). Catalysed by kynurenine 3-monooxygenase: MED134_12926.
4) 3-Hydroxy-L-kynurenine <=> 3-Hydroxyanthranilate. 3-Hydroxy-L-kynurenine + H2O <=> 3-Hydroxyanthranilate + L-Alanine (R02668, EC 3.7.1.3). Catalysed by kynureninase: MED134_12936.
5) 3-Hydroxyanthranilate <=> 2-Amino-3-carboxymuconate semialdehyde. 3-Hydroxyanthranilate + Oxygen <=> 2-Amino-3-carboxymuconate semialdehyde (R02665, EC 1.13.11.6). Catalysed by 3-hydroxyanthranilate 3,4-dioxygenase: haaO (MED134_09816).
6) 2-Amino-3-carboxymuconate semialdehyde <=> Quinolinate. Quinolinate + H2O <=> 2-Amino-3-carboxymuconate semialdehyde (R04293). Non-enzymatic.
7) Quinolinate <=> Nicotinate D-ribonucleotide. Nicotinate D-ribonucleotide + Diphosphate + CO2 <=> Quinolinate + 5-Phospho-alpha-D-ribose 1-diphosphate (R03348, EC 2.4.2.19). Catalysed by nicotinate-nucleotide pyrophosphorylase (carboxylating): nadC (MED134_05074).
8) Nicotinate D-ribonucleotide <=> Deamino-NAD+. ATP + Nicotinate D-ribonucleotide <=> Diphosphate + Deamino-NAD+ (R03005, EC 2.7.7.18). Catalysed by nicotinate-nucleotide adenylyltransferase: nadD (MED134_09646).
9) Deamino-NAD+ <=> NAD+. ATP + Deamino-NAD+ + Ammonia <=> AMP + Diphosphate + NAD+ (R00189, EC 6.3.1.5). Catalysed by NAD+ synthase: nadE (MED134_12656).

Reaction sequence 49:
1) L-Glutamine <=> Carbamoyl phosphate. 2 ATP + L-Glutamine + HCO3- + H2O <=> 2 ADP + Orthophosphate + L-Glutamate + Carbamoyl phosphate (R00575, EC 6.3.5.5). Catalysed by carbamoyl-phosphate synthase large subunit: carB (MED134_04069); carbamoyl-phosphate synthase small subunit: carA (MED134_12556).
2) Carbamoyl phosphate <=> N-Carbamoyl-L-aspartate. Carbamoyl phosphate + L-Aspartate <=> Orthophosphate + N-Carbamoyl-L-aspartate (R01397, EC 2.1.3.2). Catalysed by aspartate carbamoyltransferase catalytic subunit: pyrB (MED134_06414).
3) N-Carbamoyl-L-aspartate <=> (S)-Dihydroorotate. (S)-Dihydroorotate + H2O <=> N-Carbamoyl-L-aspartate (R01993, EC 3.5.2.3). Catalysed by dihydroorotase: pyrC1 (MED134_05304), pyrC3 (MED134_10890).
4) (S)-Dihydroorotate <=> Orotate. (S)-Dihydroorotate + Quinone <=> Orotate + Hydroquinone (R01868, EC 1.3.5.2). Catalysed by dihydroorotate dehydrogenase: pyrD (MED134_06444).
5) Orotate + 5-Phospho-alpha-D-ribose 1-diphosphate <=> Orotidine 5'-phosphate. Orotidine 5'-phosphate + Diphosphate <=> Orotate + 5-Phospho-alpha-D-ribose 1-diphosphate (R01870, EC 2.4.2.10). Catalysed by orotate phosphoribosyltransferase: pyrE (MED134_13126).
6) Orotidine 5'-phosphate <=> UMP. Orotidine 5'-phosphate <=> UMP + CO2 (R00965, EC 4.1.1.23). Catalysed by orotidine-5'-phosphate decarboxylase: pyrF (MED134_03564).

Reaction sequence 50 (genes listed for only part of it):
1) L-Tryptophan <=> L-Formylkynurenine. Reaction R00678 (kynA), as in step 1 of reaction sequence 48.
2) L-Formylkynurenine <=> L-Kynurenine. Reaction R01959. No gene is listed for this step.
3) L-Kynurenine <=> 3-Hydroxy-L-kynurenine. Reaction R01960 (MED134_12926), as in step 3 of reaction sequence 48.
4) 3-Hydroxy-L-kynurenine <=> 3-Hydroxyanthranilate. Reaction R02668 (MED134_12936), as in step 4 of reaction sequence 48.
5) 3-Hydroxyanthranilate <=> 2-Amino-3-carboxymuconate semialdehyde. Reaction R02665 (haaO), as in step 5 of reaction sequence 48.
6) 2-Amino-3-carboxymuconate semialdehyde <=> 2-Aminomuconate semialdehyde. 2-Amino-3-carboxymuconate semialdehyde <=> 2-Aminomuconate semialdehyde + CO2 (R04323, EC 4.1.1.45). Catalysed by aminocarboxymuconate-semialdehyde decarboxylase: MED134_12896.
7) 2-Aminomuconate semialdehyde <=> 2-Aminomuconate. 2-Aminomuconate semialdehyde + NAD+ + H2O <=> 2-Aminomuconate + H+ + NADH (R03889, EC 1.2.1.32). Catalysed by aminomuconate-semialdehyde/2-hydroxymuconate-6-semialdehyde dehydrogenase: MED134_12911.

Reaction sequence 51 (genes listed for only part of it):
1) L-Glutamate <=> N-Acetyl-L-glutamate. Reaction R00259. No gene is listed for this step.
2) N-Acetyl-L-glutamate <=> N-Acetyl-L-glutamate 5-phosphate. ATP + N-Acetyl-L-glutamate <=> ADP + N-Acetyl-L-glutamate 5-phosphate (R02649, EC 2.7.2.8). Catalysed by acetylglutamate kinase: argB (MED134_11936).
3) N-Acetyl-L-glutamate 5-phosphate <=> N-Acetyl-L-glutamate 5-semialdehyde. N-Acetyl-L-glutamate 5-semialdehyde + Orthophosphate + NADP+ <=> N-Acetyl-L-glutamate 5-phosphate + NADPH + H+ (R03443, EC 1.2.1.38). Catalysed by N-acetyl-gamma-glutamyl-phosphate reductase: argC (MED134_11916).
4) N-Acetyl-L-glutamate 5-semialdehyde <=> N-Acetylornithine. N-Acetylornithine + 2-Oxoglutarate <=> N-Acetyl-L-glutamate 5-semialdehyde + L-Glutamate (R02283, EC 2.6.1.11). Catalysed by acetylornithine/N-succinyldiaminopimelate aminotransferase: argD1, argD3.
5) N-Acetylornithine + Carbamoyl phosphate <=> N-Acetyl-L-citrulline. Reaction R07245. No gene is listed for this step.
6) N-Acetyl-L-citrulline <=> L-Citrulline. N-Acetyl-L-citrulline + H2O <=> Acetate + L-Citrulline (R09107, EC 3.5.1.16). Catalysed by acetylornithine deacetylase: argE (MED134_11941).
7) L-Citrulline + L-Aspartate <=> N-(L-Arginino)succinate. ATP + L-Citrulline + L-Aspartate <=> AMP + Diphosphate + N-(L-Arginino)succinate (R01954, EC 6.3.4.5). Catalysed by argininosuccinate synthase: argG (MED134_11911).
8) N-(L-Arginino)succinate <=> L-Arginine + Fumarate. N-(L-Arginino)succinate <=> Fumarate + L-Arginine (R01086, EC 4.3.2.1). Catalysed by argininosuccinate lyase: argH (MED134_11946).

Reaction sequence 52 (genes listed for only part of it):
1) GTP <=> Formamidopyrimidine nucleoside triphosphate. Reaction R00428 (folE3, folE1), as in step 1 of reaction sequence 39.
2) Formamidopyrimidine nucleoside triphosphate <=> 2,5-Diaminopyrimidine nucleoside triphosphate. Reaction R05046 (folE3, folE1), as in step 2 of reaction sequence 39.
3) 2,5-Diaminopyrimidine nucleoside triphosphate <=> 2,5-Diamino-6-(5'-triphosphoryl-3',4'-trihydroxy-2'-oxopentyl)-amino-4-oxopyrimidine. Reaction R05048 (folE3, folE1), as in step 3 of reaction sequence 39.
4) 2,5-Diamino-6-(5'-triphosphoryl-3',4'-trihydroxy-2'-oxopentyl)-amino-4-oxopyrimidine <=> 7,8-Dihydroneopterin 3'-triphosphate. Reaction R04639 (folE3, folE1), as in step 4 of reaction sequence 39.
5) 7,8-Dihydroneopterin 3'-triphosphate <=> 6-Carboxy-5,6,7,8-tetrahydropterin. 7,8-Dihydroneopterin 3'-triphosphate + H2O <=> 6-Carboxy-5,6,7,8-tetrahydropterin + Acetaldehyde + Triphosphate (R09959, EC 4.1.2.50). Catalysed by 6-pyruvoyltetrahydropterin/6-carboxytetrahydropterin synthase: MED134_07369, MED134_08941.
6) 6-Carboxy-5,6,7,8-tetrahydropterin <=> 7-Carboxy-7-carbaguanine. 6-Carboxy-5,6,7,8-tetrahydropterin <=> 7-Carboxy-7-carbaguanine + Ammonia (R10002, EC 4.3.99.3). Catalysed by 7-carboxy-7-deazaguanine synthase: MED134_12951.
7) 7-Carboxy-7-carbaguanine <=> 7-Cyano-7-carbaguanine. Reaction R09978. No gene is listed for this step.
8) 7-Cyano-7-carbaguanine <=> 7-Aminomethyl-7-carbaguanine. Reaction R07605. No gene is listed for this step.

Reaction sequence 53 (genes listed for only part of it):
1) Oxaloacetate + Propanoyl-CoA <=> 2-Methylcitrate. Reaction R00931. No gene is listed for this step.
2) 2-Methylcitrate <=> 2-Methyl-trans-aconitate. Reaction R11263. No gene is listed for this step.
3) 2-Methyl-trans-aconitate <=> (Z)-But-2-ene-1,2,3-tricarboxylate. Reaction R11264. No gene is listed for this step.
4) (Z)-But-2-ene-1,2,3-tricarboxylate <=> (2S,3R)-3-Hydroxybutane-1,2,3-tricarboxylate. (2S,3R)-3-Hydroxybutane-1,2,3-tricarboxylate <=> (Z)-But-2-ene-1,2,3-tricarboxylate + H2O (R04425, EC 4.2.1.99). Catalysed by aconitate hydratase A / 2-methylisocitrate dehydratase: MED134_06534.
5) (2S,3R)-3-Hydroxybutane-1,2,3-tricarboxylate <=> Succinate. (2S,3R)-3-Hydroxybutane-1,2,3-tricarboxylate <=> Pyruvate + Succinate (R00409, EC 4.1.3.30). Catalysed by isocitrate/methylisocitrate lyase: aceA.
6) Succinate <=> Fumarate. Reaction R02164 (sdhA, sdhB, sdhC), as in step 8 of reaction sequence 2.
7) Fumarate <=> (S)-Malate. Reaction R01082 (fumC), as in step 9 of reaction sequence 2.
8) (S)-Malate <=> Oxaloacetate. Reaction R00342 (mdh), as in step 10 of reaction sequence 2. Alternatively: Reaction R00361 (mqo), as in step 10 of reaction sequence 2.

Reaction sequence 54 (genes listed for only part of it):
1) Phosphoenolpyruvate + D-Erythrose 4-phosphate <=> 2-Dehydro-3-deoxy-D-arabino-heptonate 7-phosphate. Reaction R01826. No gene is listed for this step.
2) 2-Dehydro-3-deoxy-D-arabino-heptonate 7-phosphate <=> 3-Dehydroquinate. 2-Dehydro-3-deoxy-D-arabino-heptonate 7-phosphate <=> 3-Dehydroquinate + Orthophosphate (R03083, EC 4.2.3.4). Catalysed by 3-dehydroquinate synthase: aroB (MED134_14767).
3) 3-Dehydroquinate <=> 3-Dehydroshikimate. 3-Dehydroquinate <=> 3-Dehydroshikimate + H2O (R03084, EC 4.2.1.10). Catalysed by 3-dehydroquinate dehydratase II: aroQ (MED134_02815).
4) 3-Dehydroshikimate <=> Shikimate. Reaction R02413. No gene is listed for this step.

Name of this pathway: Metabolic pathways - Dokdonia sp. MED134
KEGG pathway dok01100
